Cardiolipin Biosynthesis CL(22:6(4Z,7Z,10Z,13Z,16Z,19Z)/22:6(4Z,7Z,10Z,13Z,16Z,19Z)/20:2(11Z,14Z)/18:2(9Z,12Z)) (SMP0344882)

Organism: Mus musculus
Category: Metabolite Pathway / Metabolic

Summary
Cardiolipin (CL) is an important component of the inner mitochondrial membrane where it constitutes about 20% of the total lipid composition. It is essential for the optimal function of numerous enzymes that are involved in mitochondrial energy metabolism (Wikipedia). Cardiolipin biosynthesis occurs mainly in the mitochondria, but there also exists an alternative synthesis route for CDP-diacylglycerol that takes place in the endoplasmic reticulum. This second route may supplement this pathway. All membrane-localized enzymes are coloured dark green in the image. First, dihydroxyacetone phosphate (or glycerone phosphate) from glycolysis is used by the cytosolic enzyme glycerol-3-phosphate dehydrogenase [NAD(+)] to synthesize sn-glycerol 3-phosphate. Second, the mitochondrial outer membrane enzyme glycerol-3-phosphate acyltransferase esterifies an acyl-group to the sn-1 position of sn-glycerol 3-phosphate to form 1-acyl-sn-glycerol 3-phosphate (lysophosphatidic acid or LPA). Third, the enzyme 1-acyl-sn-glycerol-3-phosphate acyltransferase converts LPA into phosphatidic acid (PA or 1,2-diacyl-sn-glycerol 3-phosphate) by esterifying an acyl-group to the sn-2 position of the glycerol backbone. PA is then transferred to the inner mitochondrial membrane to continue cardiolipin synthesis. Fourth, magnesium-dependent phosphatidate cytidylyltransferase catalyzes the conversion of PA into CDP-diacylglycerol. Fifth, CDP-diacylglycerol--glycerol-3-phosphate 3-phosphatidyltransferase synthesizes phosphatidylglycerophosphate (PGP). Sixth, phosphatidylglycerophosphatase and protein-tyrosine phosphatase dephosphorylates PGP to form phosphatidylglycerol (PG). Last, cardiolipin synthase catalyzes the synthesis of cardiolipin by transferring a phosphatidyl group from a second CDP-diacylglycerol to PG. It requires a divalent metal cation cofactor.

Reactions among these elements
1. Dihydroxyacetone phosphate + NADH => Glycerol 3-phosphate + NAD; catalyst: Glycerol-3-phosphate dehydrogenase [NAD(+)], cytoplasmic (Gpd1)
2. Docosahexaenoyl-CoA + Glycerol 3-phosphate => Coenzyme A + LysoPA(22:6(4Z,7Z,10Z,13Z,16Z,19Z)/0:0); catalyst: Glycerol-3-phosphate acyltransferase (Gpam)
3. LysoPA(22:6(4Z,7Z,10Z,13Z,16Z,19Z)/0:0) + Docosahexaenoyl-CoA => PA(22:6(4Z,7Z,10Z,13Z,16Z,19Z)/22:6(4Z,7Z,10Z,13Z,16Z,19Z)) + Coenzyme A; catalyst: 1-Acyl-sn-glycerol-3-phosphate acyltransferase epsilon (Agpat5)
4. Cytidine triphosphate + PA(22:6(4Z,7Z,10Z,13Z,16Z,19Z)/22:6(4Z,7Z,10Z,13Z,16Z,19Z)) => Pyrophosphate + CDP-DG(22:6(4Z,7Z,10Z,13Z,16Z,19Z)/22:6(4Z,7Z,10Z,13Z,16Z,19Z)); catalyst: Phosphatidate cytidylyltransferase 2 (Cds2)
5. CDP-DG(22:6(4Z,7Z,10Z,13Z,16Z,19Z)/22:6(4Z,7Z,10Z,13Z,16Z,19Z)) + Glycerol 3-phosphate => PGP(22:6(4Z,7Z,10Z,13Z,16Z,19Z)/22:6(4Z,7Z,10Z,13Z,16Z,19Z)) + Cytidine monophosphate; catalyst: CDP-diacylglycerol--glycerol-3-phosphate 3-phosphatidyltransferase, mitochondrial (Pgs1)

Proteins
Glycerol-3-phosphate dehydrogenase [NAD(+)], cytoplasmic (Gpd1, P13707); Glycerol-3-phosphate dehydrogenase [NAD(+)], cytoplasmic (Gpd1, Q5DTS5); 1-Acyl-sn-glycerol-3-phosphate acyltransferase epsilon (Agpat5, Q9D1E8); 1-acyl-sn-glycerol-3-phosphate acyltransferase epsilon (Agpat5, Q8CGN6); Phosphatidate cytidylyltransferase 2 (Cds2, Q99L43); Phosphatidate cytidylyltransferase 2 (Cds2, Q6NSU1); CDP-diacylglycerol--glycerol-3-phosphate 3-phosphatidyltransferase, mitochondrial (Pgs1, Q8BHF7); CDP-diacylglycerol--glycerol-3-phosphate 3-phosphatidyltransferase, mitochondrial (Pgs1, Q8R4R7); Phosphatidylglycerophosphatase and protein-tyrosine phosphatase 1 (Ptpmt1, Q66GT5); Phosphatidylglycerophosphatase and protein-tyrosine phosphatase 1 (Ptpmt1, Q9D622); Glycerol-3-phosphate acyltransferase; Cardiolipin synthase

Genes in the diagram
Gpam, Crls1

Metabolites
CDP-DG(20:2(11Z,14Z)/18:2(9Z,12Z)); CDP-DG(22:6(4Z,7Z,10Z,13Z,16Z,19Z)/22:6(4Z,7Z,10Z,13Z,16Z,19Z)); Coenzyme A; Cytidine monophosphate; Cytidine triphosphate; Dihydroxyacetone phosphate; Docosahexaenoyl-CoA; Glycerol 3-phosphate; Hydrogen Ion; LysoPA(22:6(4Z,7Z,10Z,13Z,16Z,19Z)/0:0); NAD; NADH; PA(22:6(4Z,7Z,10Z,13Z,16Z,19Z)/22:6(4Z,7Z,10Z,13Z,16Z,19Z)); PG(16:0/16:0); PGP(22:6(4Z,7Z,10Z,13Z,16Z,19Z)/22:6(4Z,7Z,10Z,13Z,16Z,19Z)); Phosphate; Pyrophosphate; Water

References
PMID 3027100, PMID 3755721, PMID 3015943, PMID 1721057, PMID 16682971, PMID 16141072